Lactobacillus rhamnosus strain Lrh6 (Tjmoutinho/Lactobacillus): Histidine metabolism
Organism: Lacticaseibacillus rhamnosus
15 reactions and 16 genes.
The model file names no subsystems; reactions are grouped by the subsystem or pathway that their identifiers have in BiGG, VMH, KEGG or MetaCyc, so a group may be only a fragment of its pathway.

reaction | equation | compartment | EC | gene rule | PMID
5-Amino-2-oxopentanoate:2-oxoglutarate aminotransferase | 2-Oxoglutarate + L-histidinol-phosphate <=> L-Glutamate + imidazole acetol-phosphate | cytosol | 2.6.1.9 | 47715_._153_._peg_._646 or 47715_._153_._peg_._657 | -
N-Formyl-L-glutamate amidohydrolase | H2O + N-Formyl-L-glutamate <=> L-Glutamate + Formate | cytosol | 3.5.1.68 | 47715_._153_._peg_._2330 | -
N-Formimino-L-glutamate formiminohydrolase | L-Glutamate + Formamide => H2O + N-Formimino-L-glutamate | cytosol | 3.5.3.8 | 47715_._153_._peg_._2673 | -
5-Formiminotetrahydrofolate:L-glutamate N-formiminotransferase | L-Glutamate + 5-Formiminotetrahydrofolate <=> Tetrahydrofolate + N-Formimino-L-glutamate | cytosol | 2.1.2.5 | 47715_._153_._peg_._978 | -
N-Formyl-L-aspartate amidohydrolase | H2O + N-Formyl-L-aspartate <=> L-Aspartate + Formate | cytosol | 3.5.1.15, 3.5.1.8 | 47715_._153_._peg_._1259 | -
1-(5-phospho-D-ribosyl)-ATP:diphosphate phospho-alpha-D-ribosyl-transferase | ATP + PRPP => PPi + H+ + Phosphoribosyl-ATP | cytosol | 2.4.2.17 | 47715_._153_._peg_._647 | -
Phosphoribosyl-ATP pyrophosphohydrolase | H2O + Phosphoribosyl-ATP => PPi + 2 H+ + Phosphoribosyl-AMP | cytosol | 3.6.1.31 | (47715_._153_._peg_._655 or 47715_._153_._peg_._656) and 47715_._153_._peg_._655 | -
1-(5-phospho-D-ribosyl)-AMP 1,6-hydrolase | H2O + Phosphoribosyl-AMP <=> phosphoribosylformiminoaicar-phosphate | cytosol | 3.5.4.19 | (47715_._153_._peg_._655 or 47715_._153_._peg_._656) and 47715_._153_._peg_._655 | -
N-(5'-Phospho-D-ribosylformimino)-5-amino-1- (5''-phospho-D-ribosyl)-4-imidazolecarboxamide ketol-isomerase | H+ + phosphoribosylformiminoaicar-phosphate <=> phosphoribulosylformimino-AICAR-phosphate | cytosol | 5.3.1.16 | 47715_._153_._peg_._653 | -
Imidazole-glycerol-3-phosphate synthase | L-Glutamine + phosphoribulosylformimino-AICAR-phosphate => L-Glutamate + 2 H+ + D-erythro-imidazol-glycerol-phosphate + AICAR | cytosol | 2.4.2.-, 4.1.3.-, 4.3.2.10 | 47715_._153_._peg_._654 | -
D-erythro-1-(Imidazol-4-yl)glycerol 3-phosphate hydro-lyase | D-erythro-imidazol-glycerol-phosphate => H2O + imidazole acetol-phosphate | cytosol | 4.2.1.19 | 47715_._153_._peg_._651 or 47715_._153_._peg_._2739 | -
L-Histidinol-phosphate phosphohydrolase | H2O + L-histidinol-phosphate => Phosphate + L-Histidinol | cytosol | 3.1.3.15 | 47715_._153_._peg_._1038 | -
L-Histidinol:NAD+ oxidoreductase | NAD + L-Histidinol <=> NADH + H+ + L-Histidinal | cytosol | 1.1.1.23 | 47715_._153_._peg_._649 or 47715_._153_._peg_._649 | -
L-Histidinal:NAD+ oxidoreductase | H2O + NAD + L-Histidinal => NADH + 2 H+ + L-Histidine | cytosol | 1.1.1.23 | 47715_._153_._peg_._649 or 47715_._153_._peg_._649 | -
beta-Alanyl-N(pai)-methyl-L-histidine hydrolase | H2O + Anserine <=> beta-Alanine + 1-Methylhistidine | cytosol | 3.4.13.20, 3.4.13.5 | 47715_._153_._peg_._2202 | -